Maribacter_algarum (AuReMe/HoloInteract): anaerobic energy metabolism (invertebrates, mitochondrial)
Organism: Maribacter algarum (ex Zhang et al. 2020)
6 reactions and 10 genes.

1. class II fumarate hydratase
   (S)-malate <-> fumarate + H2O  (cytosol)
   Genes: FEE95_RS10960

2. fumarate reductase/succinate dehydrogenase flavoprotein subunit
   a rhodoquinol + fumarate -> a rhodoquinone + succinate  (cytosol)
   Genes: (FEE95_RS05415) or (FEE95_RS05420)

3. succinate--CoA ligase subunit alpha
   succinate + coenzyme A + ATP <-> succinyl-CoA + ADP + phosphate  (cytosol)
   Genes: (FEE95_RS19475) or (FEE95_RS13200)

4. methylmalonyl-CoA mutase
   (R)-methylmalonyl-CoA <-> succinyl-CoA  (cytosol)
   Genes: (FEE95_RS03980) or (FEE95_RS03985)

5. methylmalonyl-CoA epimerase
   (R)-methylmalonyl-CoA <-> (S)-methylmalonyl-CoA  (cytosol)
   Genes: FEE95_RS06275

6. acyl-CoA carboxylase subunit beta
   ATP + propanoyl-CoA + hydrogencarbonate <-> H+ + (S)-methylmalonyl-CoA + phosphate + ADP  (cytosol)
   Genes: (FEE95_RS03990) or (FEE95_RS10925)